FNEB6-bin-6 (celawson87/reverseEcology): alpha-Linolenic acid metabolism
Organism: an organism or community that the file does not name
3 reactions and 1 gene.
The model file names no subsystems; reactions are grouped by the subsystem or pathway that their identifiers have in BiGG, VMH, KEGG or MetaCyc, so a group may be only a fragment of its pathway.

- NAD + 3-Hydroxy-OPC8-CoA <=> NADH + H+ + 3-Oxo-OPC8-CoA in the cytosol. rxn07680 (EC 1.1.1.211, 1.1.1.35), encoded by FNEB6-bin-6_CDS_6387.
- NAD + 3-Hydroxy-OPC4-CoA <=> NADH + H+ + 3-Oxo-OPC4-CoA in the cytosol. rxn07688 (EC 1.1.1.211, 1.1.1.35), encoded by FNEB6-bin-6_CDS_6387.
- NAD + 3-Hydroxy-OPC6-CoA <=> NADH + H+ + 3-Oxo-OPC6-CoA in the cytosol. rxn07684 (EC 1.1.1.211, 1.1.1.35), encoded by FNEB6-bin-6_CDS_6387.